SRR9222265.asm1 (Gibbons-Lab/2021_microbiome_course_data): Inorganic Ion Transport and Metabolism
Organism: an organism or community that the file does not name
58 reactions and 53 genes.
The model file names no subsystems; reactions are grouped by the subsystem or pathway that their identifiers have in BiGG, VMH, KEGG or MetaCyc, so a group may be only a fragment of its pathway.

1. Calcium / sodium antiporter (1:1)
   Calcium [cytosol] + Sodium [periplasm] <=> Calcium [periplasm] + Sodium [cytosol]
   Genes: k141_136_34

2. Copper (Cu+2) ABC transporter (periplasm), EC 3.6.3.4
   ATP [cytosol] + Copper [cytosol] + H2O [cytosol] => ADP [cytosol] + Copper [periplasm] + H+ [cytosol] + Phosphate [cytosol]
   Genes: k141_1_451 or k141_263_28

3. 23dhbsz3  Fe III import
   2-3-dihydroxybenzoylserine trimer-Fe-III [extracellular space] + H+ [periplasm] => 2-3-dihydroxybenzoylserine trimer-Fe-III [periplasm] + H+ [cytosol]
   Genes: k141_145_138 or k141_145_187

4. 23dhbsz3 Fe III transport via ABC system periplasm
   ATP [cytosol] + 2-3-dihydroxybenzoylserine trimer-Fe-III [periplasm] + H2O [cytosol] => ADP [cytosol] + 2-3-dihydroxybenzoylserine trimer-Fe-III [cytosol] + H+ [cytosol] + Phosphate [cytosol]
   Genes: k141_98_310 and k141_98_311

5. Fe3dhbzs3 Fe III reduction and offloading
   FADH2 + 2 2-3-dihydroxybenzoylserine trimer-Fe-III => 2 2-3-dihydroxybenzoylserine trimer + FAD + 2 Fe2+ + 4 H+  (cytosol)

6. 23DHBS polymer hydrolase
   2-3-dihydroxybenzoylserine trimer + H2O => 2-3-dihydroxybenzoylserine dimer + 2,3-dihydroxybenzoylserine + H+  (cytosol)

7. 23DHBS polymer hydrolase
   2-3-dihydroxybenzoylserine dimer + H2O => 2 2,3-dihydroxybenzoylserine + H+  (cytosol)

8. Iron (Fe+2) transport out via proton antiport (periplasm)
   Fe2+ [cytosol] + H+ [periplasm] => Fe2+ [periplasm] + H+ [cytosol]
   Genes: k141_1_218

9. Iron (II) transport via ABC system (periplasm)
   ATP [cytosol] + Fe2+ [periplasm] + H2O [cytosol] => ADP [cytosol] + Fe2+ [cytosol] + H+ [cytosol] + Phosphate [cytosol]
   Genes: k141_110_12 or k141_193_41

10. Ferroxidase, EC 1.16.3.1
   4 Fe2+ + 4 H+ + O2 => 4 Iron (Fe3+) + 2 H2O  (cytosol)
   Genes: k141_241_64 or k141_88_117

11. Iron (II) transport in via proton symport (periplasm)
   Fe2+ [periplasm] + H+ [periplasm] => Fe2+ [cytosol] + H+ [cytosol]
   Genes: k141_282_29

12. Ferroxidase, EC 1.16.3.1
   4 Fe2+ + 4 H+ + O2 => 4 Iron (Fe3+) + 2 H2O  (periplasm)

13. Iron (III) transport via ABC system (periplasm to cytoplasm), EC 3.6.3.30
   ATP [cytosol] + Iron (Fe3+) [periplasm] + H2O [cytosol] => ADP [cytosol] + Iron (Fe3+) [cytosol] + H+ [cytosol] + Phosphate [cytosol]
   Genes: k141_282_12 or (k141_274_40 and k141_282_12)

14. Iron transport from ferric-dicitrate via ABC system (periplasm)
   ATP [cytosol] + Fe(III)dicitrate [periplasm] + H2O [cytosol] => ADP [cytosol] + 2 Citrate [cytosol] + Iron (Fe3+) [cytosol] + H+ [cytosol] + Phosphate [cytosol]
   Genes: k141_98_310 or (k141_1_343 and k141_98_311) or (k141_98_310 and k141_98_311)

15. Fe-enterobactin transport via ABC system (periplasm), EC 3.6.3.34
   ATP [cytosol] + Fe-enterobactin [periplasm] + H2O [cytosol] => ADP [cytosol] + Fe-enterobactin [cytosol] + H+ [cytosol] + Phosphate [cytosol]
   Genes: (k141_98_310 and k141_98_311) or (k141_1_343 and k141_1_344 and k141_98_311)

16. Fe-enterobactin reduction (Fe(III)-unloading)
   FADH2 + 2 Fe-enterobactin => 2 Enterochelin + FAD + 2 Fe2+ + 2 H+  (cytosol)

17. Enterochelin transport (secretion periplasm)
   Enterochelin [periplasm] + H+ [periplasm] => Enterochelin [extracellular space] + H+ [cytosol]

18. Mercury (Hg+2) ABC transporter (periplasm)
   ATP [cytosol] + H2O [cytosol] + Mercury charged 2 [cytosol] => ADP [cytosol] + H+ [cytosol] + Mercury charged 2 [periplasm] + Phosphate [cytosol]
   Genes: k141_263_28

19. Mercury (Hg+2) transport out via proton antiport (periplasm)
   H+ [periplasm] + Mercury charged 2 [cytosol] => H+ [cytosol] + Mercury charged 2 [periplasm]
   Genes: k141_1_218

20. Magnesium (+2) transport in via diffusion
   Magnesium [periplasm] => Magnesium [cytosol]
   Genes: k141_138_4

21. Magnesium (Mg+2) ABC transporter (ubtake, periplasm), EC 3.6.3.2
   ATP [cytosol] + H2O [cytosol] + Magnesium [periplasm] => ADP [cytosol] + H+ [cytosol] + Magnesium [cytosol] + Phosphate [cytosol]
   Genes: k141_274_200 or (k141_138_4 and k141_98_144)

22. Sodium proton antiporter (H:NA is 2) (periplasm)
   2 H+ [periplasm] + Sodium [cytosol] => 2 H+ [cytosol] + Sodium [periplasm]
   Genes: k141_1_436

23. Sodium transport out via proton antiport (cytoplasm to periplasm)
   H+ [periplasm] + Sodium [cytosol] => H+ [cytosol] + Sodium [periplasm]
   Genes: k141_101_83 or k141_140_95 or k141_83_78 or k141_98_24

24. Ammonia reversible transport (periplasm)
   Ammonium [periplasm] <=> Ammonium [cytosol]
   Genes: none (spontaneous)

25. O2 transport via diffusion (periplasm)
   O2 [periplasm] <=> O2 [cytosol]
   Genes: none (spontaneous)

26. Phosphate export via facillated diffusion (periplasm)
   Phosphate [cytosol] => Phosphate [periplasm]
   Genes: k141_110_6

27. Phosphate transport via ABC system (uptake, periplasm), EC 3.6.3.27
   ATP [cytosol] + H2O [cytosol] + Phosphate [periplasm] => ADP [cytosol] + H+ [cytosol] + 2 Phosphate [cytosol]
   Genes: k141_274_21 and k141_274_22 and k141_274_23

28. Salmochelin S4 Fe III transport via ABC system periplasm
   ATP [cytosol] + H2O [cytosol] + Salmochelin-S4-Fe-III [periplasm] => ADP [cytosol] + H+ [cytosol] + Phosphate [cytosol] + Salmochelin-S4-Fe-III [cytosol]
   Genes: (k141_98_310 and k141_98_311) or (k141_1_343 and k141_1_344 and k141_98_311)

29. Salmochelin S4 Fe III reduction Fe III unloading
   FADH2 + 2 Salmochelin-S4-Fe-III => FAD + 2 Fe2+ + 4 H+ + 2 Salmochelin-S4  (cytosol)

30. Salmochelin S4 transport secretion periplasm
   H+ [periplasm] + Salmochelin-S4 [periplasm] => H+ [cytosol] + Salmochelin-S4 [extracellular space]

31. Selenite transport via diffusion, cytosol
   Selenite [extracellular space] <=> Selenite [cytosol]

32. Selenatenate transport via ABC system (periplasm)
   ATP [cytosol] + H2O [cytosol] + Selenate [periplasm] => ADP [cytosol] + H+ [cytosol] + Phosphate [cytosol] + Selenate [cytosol]
   Genes: k141_145_14 or k141_274_40 or (k141_101_27 and k141_145_14)

33. SELt
   Selenate [extracellular space] <=> Selenate [cytosol]

34. Selenate transport via proton symport (periplasm)
   2 H+ [periplasm] + Selenate [periplasm] => 2 H+ [cytosol] + Selenate [cytosol]
   Genes: k141_145_14

35. Selenite ABC transporter (periplasm)
   ATP [cytosol] + H2O [cytosol] + Selenite [periplasm] => ADP [cytosol] + H+ [cytosol] + Phosphate [cytosol] + Selenite [cytosol]
   Genes: k141_145_14

36. Selenite transport via proton symport (periplasm)
   H+ [periplasm] + Selenite [periplasm] => H+ [cytosol] + Selenite [cytosol]
   Genes: k141_145_14

37. Sulfate transport in via proton symport (periplasm to cytoplasm)
   H+ [periplasm] + Sulfate [periplasm] => H+ [cytosol] + Sulfate [cytosol]
   Genes: k141_110_132 or k141_98_142

38. Sulfate transport via ABC system (periplasm), EC 3.6.3.25
   ATP [cytosol] + H2O [cytosol] + Sulfate [periplasm] => ADP [cytosol] + H+ [cytosol] + Phosphate [cytosol] + Sulfate [cytosol]
   Genes: k141_101_90 or k141_145_14 or k141_98_139 or (k141_101_27 and k141_145_14) or (k141_101_28 and k141_274_23)

39. Thiosulfate transport via ABC system (periplasm), EC 3.6.3.25
   ATP [cytosol] + H2O [cytosol] + Thiosulfate [periplasm] => ADP [cytosol] + H+ [cytosol] + Phosphate [cytosol] + Thiosulfate [cytosol]
   Genes: k141_101_90 or k141_145_14 or k141_98_139 or (k141_101_27 and k141_145_14)

40. Cadmium (Cd+2) ABC transporter (periplasm), EC 3.6.3.3, 3.6.3.46
   ATP [cytosol] + Cadmium [cytosol] + H2O [cytosol] => ADP [cytosol] + Cadmium [periplasm] + H+ [cytosol] + Phosphate [cytosol]
   Genes: k141_263_28

41. Cadmium (+2) transport in via permease (no H+)
   Cadmium [periplasm] => Cadmium [cytosol]

42. Cadmium (Cd+2) transport out via proton antiport (periplasm)
   Cadmium [cytosol] + H+ [periplasm] => Cadmium [periplasm] + H+ [cytosol]
   Genes: k141_1_218

43. Chloride transport out via proton antiport (2:1) (periplasm)
   2 Chloride [cytosol] + H+ [periplasm] => 2 Chloride [periplasm] + H+ [cytosol]
   Genes: k141_79_47 or k141_79_88

44. Chloride ion transport in via diffusion (periplasm)
   Chloride [periplasm] => Chloride [cytosol]
   Genes: k141_79_47

45. Cobalt (Co+2) ABC transporter (periplasm)
   ATP [cytosol] + Co2+ [cytosol] + H2O [cytosol] => ADP [cytosol] + Co2+ [periplasm] + H+ [cytosol] + Phosphate [cytosol]
   Genes: k141_263_28 or (k141_193_110 and k141_193_26)

46. Cobalt II transport via ABC system periplasm I
   ATP [cytosol] + Co2+ [periplasm] + H2O [cytosol] => ADP [cytosol] + Co2+ [cytosol] + H+ [cytosol] + Phosphate [cytosol]
   Genes: k141_1_247 or (k141_193_110 and k141_193_26)

47. Cobalt (Co+2) transport out via proton antiport (periplasm)
   Co2+ [cytosol] + H+ [periplasm] => Co2+ [periplasm] + H+ [cytosol]
   Genes: k141_1_218

48. Potassium ABC transporter (periplasm), EC 3.6.3.10, 3.6.3.12
   ATP [cytosol] + H2O [cytosol] + Potassium [periplasm] => ADP [cytosol] + H+ [cytosol] + Potassium [cytosol] + Phosphate [cytosol]
   Genes: (k141_98_16 and k141_98_17) or (k141_98_15 and k141_98_16 and k141_98_17) or (k141_98_13 and k141_98_15 and k141_98_16 and k141_98_17)

49. Potassium transport out via proton antiport (periplasm)
   H+ [periplasm] + Potassium [cytosol] => H+ [cytosol] + Potassium [periplasm]
   Genes: k141_103_24 or k141_145_236 or k141_145_266

50. Potassium transport in via proton symport (periplasm)
   H+ [periplasm] + Potassium [periplasm] => H+ [cytosol] + Potassium [cytosol]
   Genes: k141_140_31 or k141_1_517

51. Manganese (Mn+2) transport out via proton antiport (periplasm)
   H+ [periplasm] + Manganese [cytosol] => H+ [cytosol] + Manganese [periplasm]
   Genes: k141_1_218

52. Manganese Mn2 transport via ABC system periplasm, EC 3.6.3.35
   ATP [cytosol] + H2O [cytosol] + Manganese [periplasm] => ADP [cytosol] + H+ [cytosol] + Manganese [cytosol] + Phosphate [cytosol]
   Genes: k141_110_12 or k141_110_83 or (k141_110_12 and k141_110_83)

53. Nickle (Ni+2) ABC transporter (periplasm), EC 3.6.3.24
   ATP [cytosol] + H2O [cytosol] + Nickel [cytosol] => ADP [cytosol] + H+ [cytosol] + Nickel [periplasm] + Phosphate [cytosol]
   Genes: k141_263_28

54. Nickel transport via ABC system (uptake, periplasm), EC 3.6.3.24
   ATP [cytosol] + H2O [cytosol] + Nickel [periplasm] => ADP [cytosol] + H+ [cytosol] + Nickel [cytosol] + Phosphate [cytosol]
   Genes: k141_141_34 or k141_283_74 or (k141_193_110 and k141_193_26)

55. Nickle (Ni+2) transport out via proton antiport (periplasm)
   H+ [periplasm] + Nickel [cytosol] => H+ [cytosol] + Nickel [periplasm]
   Genes: k141_1_218

56. Zinc (Zn+2) ABC transporter, efflux (periplasm), EC 3.6.3.5
   ATP [cytosol] + H2O [cytosol] + Zinc [cytosol] => ADP [cytosol] + H+ [cytosol] + Phosphate [cytosol] + Zinc [periplasm]
   Genes: k141_263_28

57. Zinc (Zn+2) transport via ABC system (periplasm), EC 3.6.3.5
   ATP [cytosol] + H2O [cytosol] + Zinc [periplasm] => ADP [cytosol] + H+ [cytosol] + Phosphate [cytosol] + Zinc [cytosol]
   Genes: k141_110_83 or (k141_110_12 and k141_110_83)

58. Zinc (Zn+2) transport out via proton antiport (periplasm)
   H+ [periplasm] + Zinc [cytosol] => H+ [cytosol] + Zinc [periplasm]
   Genes: k141_1_218

Genes: k141_136_34, k141_263_28, k141_1_218, k141_79_47, k141_79_88, k141_193_110, k141_193_26, k141_1_451, k141_1_247, k141_98_310, k141_98_311, k141_145_138, k141_145_187, k141_110_12, k141_193_41, k141_282_29, k141_1_343, k141_282_12, k141_274_40, k141_1_344, k141_241_64, k141_88_117, k141_98_16, k141_98_17, k141_98_15, k141_98_13, k141_140_31, k141_1_517, k141_103_24, k141_145_236, k141_145_266, k141_138_4, k141_274_200, k141_98_144, k141_110_83, k141_1_436, k141_101_83, k141_140_95, k141_83_78, k141_98_24, k141_141_34, k141_283_74, k141_110_6, k141_274_21, k141_274_22, k141_274_23, k141_145_14, k141_101_27, k141_110_132, k141_98_142, k141_101_90, k141_98_139, k141_101_28